One subsystem of AGORA2 Eubacterium rectale ERR2230060, a genome-scale metabolic model of Eubacterium rectale ERR2230060, version 2.01: 5 reactions and 9 genes.

reaction | equation | compartment | EC | gene rule | PMID
b-galactosidase | H2O + Lactose → D-Galactose + D-glucose | cytosol | 3.2.1.23 | ERR2230060.contigs.RAST.CDS.2607 or (ERR2230060.contigs.RAST.CDS.2591 or ERR2230060.contigs.RAST.CDS.1590 or ERR2230060.contigs.RAST.CDS.354 or ERR2230060.contigs.RAST.CDS.1632) or ERR2230060.contigs.RAST.CDS.2606 | -
Galactokinase | ATP + D-Galactose → ADP + D-galactopyranose 1-phosphate + H+ | cytosol | 2.7.1.6 | ERR2230060.contigs.RAST.CDS.1588 | -
Galactose-1-Phosphate Uridylyltransferase | D-galactopyranose 1-phosphate + H+ + UTP ⇌ Diphosphate + UDP-D-galactose(2-) | cytosol | 2.7.7.10, 2.7.7.64 | ERR2230060.contigs.RAST.CDS.1587 | -
UDPglucose 4-Epimerase | UDPglucose ⇌ UDP-D-galactose(2-) | cytosol | 5.1.3.2 | ERR2230060.contigs.RAST.CDS.3417 | -
UDPglucose-Hexose-1-Phosphate Uridylyltransferase | D-galactopyranose 1-phosphate + UDPglucose ⇌ D-Glucose 1-phosphate + UDP-D-galactose(2-) | cytosol | 2.7.7.12 | - | -

Genes: ERR2230060.contigs.RAST.CDS.1588, ERR2230060.contigs.RAST.CDS.1587, ERR2230060.contigs.RAST.CDS.2607, ERR2230060.contigs.RAST.CDS.2591, ERR2230060.contigs.RAST.CDS.1590, ERR2230060.contigs.RAST.CDS.354, ERR2230060.contigs.RAST.CDS.1632, ERR2230060.contigs.RAST.CDS.2606, ERR2230060.contigs.RAST.CDS.3417

Subsystem: Galactose metabolism